One subsystem of 2702.177 (emmamglass/bacterialvaginosis_interactions), a genome-scale metabolic model of Gardnerella vaginalis: 9 reactions and 7 genes.
The model file names no subsystems; reactions are grouped by the subsystem or pathway that their identifiers have in BiGG, VMH, KEGG or MetaCyc, so a group may be only a fragment of its pathway.
Identifiers like gva:HMPREF0424_1043 are KEGG genes, often of other species, which seem to stand in for this genome's matching genes.

1. Acetolactate Synthase, EC 2.2.1.6
   2 Pyruvate + H+ -> ALCTT + CO2  (cytosol)
   Genes: gva:HMPREF0424_1043

2. CoA:apo-[acyl-carrier-protein] pantetheinephosphotransferase, EC 2.7.8.-, 2.7.8.7
   apo-ACP + CoA <-> ACP + Adenosine 3-5-bisphosphate  (cytosol)
   Genes: gva:HMPREF0424_1194

3. (R)-Pantoate:NADP+ 2-oxidoreductase, EC 1.1.1.169
   Pantoate + NADP <-> 2-Dehydropantoate + NADPH + H+  (cytosol)
   Genes: gva:HMPREF0424_1333

4. ATP:pantothenate 4'-phosphotransferase, EC 2.7.1.33, 2.7.1.34
   Pantetheine + ATP <-> Phosphopantetheine + ADP + H+  (cytosol)
   Genes: gva:HMPREF0424_1063

5. Pantetheine-Phosphate Adenylyltransferase, EC 2.7.7.3
   ATP + Phosphopantetheine -> Dephospho-CoA + PPi  (cytosol)
   Genes: gva:HMPREF0424_0332

6. Dephospho-Coa Kinase, EC 2.7.1.24
   ATP + Dephospho-CoA -> ADP + CoA + H+  (cytosol)
   Genes: gva:HMPREF0424_0605 or gvh:HMPREF9231_0594

7. ATP:pantothenate 4'-phosphotransferase, EC 2.7.1.33
   N-Pantothenoylcysteine + ATP <-> (R)-4'-Phosphopantothenoyl-L-cysteine + ADP + H+  (cytosol)
   Genes: gva:HMPREF0424_1063

8. (R)-pantetheine amidohydrolase, EC 3.5.1.92
   H2O + Pantetheine <-> Cysteamine + PAN  (cytosol)

9. ATP:pantothenate 4'-phosphotransferase, EC 2.7.1.33
   PAN + ATP <-> 4-phosphopantothenate + ADP + H+  (cytosol)
   Genes: gva:HMPREF0424_1063

Genes: gva:HMPREF0424_1043, gva:HMPREF0424_1194, gva:HMPREF0424_1333, gva:HMPREF0424_1063, gva:HMPREF0424_0332, gva:HMPREF0424_0605, gvh:HMPREF9231_0594

Subsystem: Pantothenate and CoA biosynthesis